Organism: Mus musculus
Category: Metabolic
Propagated by homology from PW040782

## Reactions among these elements
1. Dihydroxyacetone phosphate + NADH => Glycerol 3-phosphate + NAD; catalysed by Glycerol-3-phosphate dehydrogenase [NAD(+)], cytoplasmic (Gpd1)
2. Isoeicosanoyl-CoA + Glycerol 3-phosphate => Coenzyme A + LysoPA(i-20:0/0:0); catalysed by Glycerol-3-phosphate acyltransferase (Gpam)
3. LysoPA(i-20:0/0:0) + Lauroyl-CoA => Coenzyme A + PA(i-20:0/12:0); catalysed by 1-Acyl-sn-glycerol-3-phosphate acyltransferase (Agpat2)
4. PA(i-20:0/12:0) + Water => DG(i-20:0/12:0/0:0) + Phosphate; catalysed by Phosphatidate phosphatase (Lpin1)
5. DG(i-20:0/12:0/0:0) + Octanoyl-CoA => TG(i-20:0/12:0/8:0) + Coenzyme A; catalysed by Diacylglycerol O-acyltransferase

## Proteins
Glycerol-3-phosphate dehydrogenase [NAD(+)], cytoplasmic (Gpd1, P13707)

## Metabolites
Coenzyme A; DG(i-20:0/12:0/0:0); Dihydroxyacetone phosphate; Glycerol 3-phosphate; Hydrogen Ion; Isoeicosanoyl-CoA; Lauroyl-CoA; LysoPA(i-20:0/0:0); NAD; NADH; Octanoyl-CoA; PA(i-20:0/12:0); Phosphate; TG(i-20:0/12:0/8:0); Water

## Summary
A triglyceride (TG, triacylglycerol, TAG, or triacylglyceride) is an ester derived from glycerol and three fatty acids. Triglycerides are the main constituents of body fat in humans and other animals, as well as vegetable fat. They are also present in the blood to enable the bidirectional transference of adipose fat and blood glucose from the liver, and are a major component of human skin oils. (Wikipedia) De novo biosynthesis of triglycerides is also known as the phosphatidic acid pathway, and it is mainly associated with the liver and adipose tissue. All membrane-localized enzymes are coloured dark green in the image. First, dihydroxyacetone phosphate (or glycerone phosphate) from glycolysis is used by the cytosolic enzyme glycerol-3-phosphate dehydrogenase [NAD(+)] to synthesize sn-glycerol 3-phosphate. Second, the mitochondrial outer membrane enzyme glycerol-3-phosphate acyltransferase esterifies an acyl-group to the sn-1 position of sn-glycerol 3-phosphate to form 1-acyl-sn-glycerol 3-phosphate (lysophosphatidic acid or LPA). The next three steps are localized to the endoplasmic reticulum membrane. The enzyme 1-acyl-sn-glycerol-3-phosphate acyltransferase converts LPA into phosphatidic acid (1,2-diacyl-sn-glycerol 3-phosphate) by esterifying an acyl-group to the sn-2 position of the glycerol backbone. Next, magnesium-dependent phosphatidate phosphatase catalyzes the conversion of phosphatidic acid into diacylglycerol. Last, the enzyme diacylglycerol O-acyltransferase synthesizes triacylglycerol from diacylglycerol and a fatty acyl-CoA.

Pathway: De Novo Triacylglycerol Biosynthesis TG(i-20:0/12:0/8:0) (PW149184)